EMBL GEMs Clostridium cochlearium NLAE zl C224: Valine, leucine, and isoleucine metabolism
Organism: Clostridium cochlearium NLAE zl C224
4 reactions and 2 genes.
The model file names no subsystems; reactions are grouped by the subsystem or pathway that their identifiers have in BiGG, VMH, KEGG or MetaCyc, so a group may be only a fragment of its pathway.

1. Isoleucine transaminase, EC 2.6.1.42
   2-Oxoglutarate + L-Isoleucine <=> (S)-3-Methyl-2-oxopentanoate + L-Glutamate  (cytosol)
   Genes: WP_089866885.1

2. Leucine transaminase, EC 2.6.1.67
   2-Oxoglutarate + L-Leucine <=> 4-Methyl-2-oxopentanoate + L-Glutamate  (cytosol)
   Genes: WP_089866885.1

3. Valine transaminase, EC 2.6.1.6
   2-Oxoglutarate + L-Valine <=> 3-Methyl-2-oxobutanoate + L-Glutamate  (cytosol)
   Genes: WP_089866885.1

4. L-threonine deaminase, EC 4.3.1.19
   L-Threonine => 2-Oxobutanoate + Ammonium  (cytosol)
   Genes: WP_089866498.1

Genes: WP_089866885.1, WP_089866498.1